Pathway: Biosynthesis of nucleotide sugars - Priestia sp. MF3
KEGG pathway prie01250
Organism: Priestia sp. MF3 (Prokaryotes > Bacteria > Bacilli > Priestia)
The steps and any description are KEGG's general ones. This genome's genes are matched to them by orthology.
Only part of this genome's gene assignments is listed here.
Class: Pathway map

UDP-GlcNAc biosynthesis, prokaryotes, Fru-6P => UDP-GlcNAc (module M00909, complete in this genome):
Step 1: D-Fructose 6-phosphate => D-Glucosamine 6-phosphate. L-Glutamine + D-Fructose 6-phosphate <=> L-Glutamate + D-Glucosamine 6-phosphate (R00768, EC 2.6.1.16). Catalysed by glutamine---fructose-6-phosphate transaminase (isomerizing): glmS (ACN5XJ_00985).
Step 2: D-Glucosamine 6-phosphate => alpha-D-Glucosamine 1-phosphate. Reaction R02060.
Step 3: alpha-D-Glucosamine 1-phosphate => N-Acetyl-alpha-D-glucosamine 1-phosphate. Acetyl-CoA + alpha-D-Glucosamine 1-phosphate <=> CoA + N-Acetyl-alpha-D-glucosamine 1-phosphate (R05332, EC 2.3.1.157). Catalysed by bifunctional UDP-N-acetylglucosamine pyrophosphorylase / glucosamine-1-phosphate N-acetyltransferase: glmU (ACN5XJ_00345).
Step 4: N-Acetyl-alpha-D-glucosamine 1-phosphate => UDP-N-acetyl-alpha-D-glucosamine. UTP + N-Acetyl-alpha-D-glucosamine 1-phosphate <=> Diphosphate + UDP-N-acetyl-alpha-D-glucosamine (R00416, EC 2.7.7.23). Catalysed by bifunctional UDP-N-acetylglucosamine pyrophosphorylase / glucosamine-1-phosphate N-acetyltransferase: glmU.

Further reactions:
1,6-Anhydro-N-acetyl-beta-muramate => N-Acetylmuramic acid 6-phosphate. ATP + 1,6-Anhydro-N-acetyl-beta-muramate + H2O <=> ADP + N-Acetylmuramic acid 6-phosphate (R12755, EC 2.7.1.170). Catalysed by anhydro-N-acetylmuramic acid kinase: anmK (ACN5XJ_05160).
D-Glucose 1-phosphate => ADP-glucose. ATP + D-Glucose 1-phosphate <=> Diphosphate + ADP-glucose (R00948, EC 2.7.7.27). Catalysed by glucose-1-phosphate adenylyltransferase: ACN5XJ_24360.

Modules complete in this genome:
UDP-GlcNAc biosynthesis, prokaryotes, Fru-6P => UDP-GlcNAc (M00909)
UDP-MurNAc biosynthesis, Fru-6P => UDP-MurNAc (M00995)
